Biosynthesis of secondary metabolites - Porphyrobacter sp. YT40 (part 3 of 3)
KEGG pathway pot01110
Organism: Porphyrobacter sp. YT40 (Prokaryotes > Bacteria > Alphaproteobacteria > Porphyrobacter)
Projected from a reference pathway through KEGG orthologs, so not all of it need apply to this organism.

Further reactions
- 2-Polyprenyl-6-methoxy-1,4-benzoquinone <=> 2-Polyprenyl-3-methyl-6-methoxy-1,4-benzoquinone. 2-Polyprenyl-6-methoxy-1,4-benzoquinone + S-Adenosyl-L-methionine <=> 2-Polyprenyl-3-methyl-6-methoxy-1,4-benzoquinone + S-Adenosyl-L-homocysteine (R08774). Catalysed by demethylmenaquinone methyltransferase / 2-methoxy-6-polyprenyl-1,4-benzoquinol methylase: E2E27_17655.
- 2-Polyprenyl-3-methyl-6-methoxy-1,4-benzoquinone <=> 2-Polyprenyl-3-methyl-5-hydroxy-6-methoxy-1,4-benzoquinone. 2-Polyprenyl-3-methyl-6-methoxy-1,4-benzoquinone + Reduced acceptor + Oxygen <=> 2-Polyprenyl-3-methyl-5-hydroxy-6-methoxy-1,4-benzoquinone + Acceptor + H2O (R08775, EC 1.14.13.-). Catalysed by 3-demethoxyubiquinol 3-hydroxylase: E2E27_03480.
- D-Fructose 1,6-bisphosphate <=> Glycerone phosphate + D-Glyceraldehyde 3-phosphate (R01068, EC 4.1.2.13). Catalysed by fructose-bisphosphate aldolase, class I: E2E27_12840.
- D-Glyceraldehyde 3-phosphate <=> Glycerone phosphate (R01015, EC 5.3.1.1). Catalysed by triosephosphate isomerase (TIM): E2E27_11070.
- D-Glyceraldehyde 3-phosphate <=> 3-Phospho-D-glyceroyl phosphate. D-Glyceraldehyde 3-phosphate + Orthophosphate + NAD+ <=> 3-Phospho-D-glyceroyl phosphate + NADH + H+ (R01061, EC 1.2.1.12). Catalysed by glyceraldehyde 3-phosphate dehydrogenase (phosphorylating): gap (E2E27_12860).
- D-Glyceraldehyde 3-phosphate + D-Fructose 6-phosphate <=> D-Erythrose 4-phosphate + D-Xylulose 5-phosphate. D-Fructose 6-phosphate + D-Glyceraldehyde 3-phosphate <=> D-Erythrose 4-phosphate + D-Xylulose 5-phosphate (R01067, EC 2.2.1.1). Catalysed by transketolase: tkt (E2E27_12865).
- D-Glyceraldehyde 3-phosphate + Sedoheptulose 7-phosphate <=> D-Xylulose 5-phosphate + D-Ribose 5-phosphate. Sedoheptulose 7-phosphate + D-Glyceraldehyde 3-phosphate <=> D-Ribose 5-phosphate + D-Xylulose 5-phosphate (R01641, EC 2.2.1.1). Catalysed by transketolase: tkt.
- D-Ribose 5-phosphate <=> 5-Phospho-alpha-D-ribose 1-diphosphate. ATP + D-Ribose 5-phosphate <=> AMP + 5-Phospho-alpha-D-ribose 1-diphosphate (R01049, EC 2.7.6.1). Catalysed by ribose-phosphate pyrophosphokinase: E2E27_04475.
- D-Ribose 5-phosphate <=> D-Ribulose 5-phosphate (R01056, EC 5.3.1.6). Catalysed by ribose 5-phosphate isomerase B: rpiB (E2E27_12350).
- D-Glyceraldehyde 3-phosphate + Sedoheptulose 7-phosphate <=> D-Erythrose 4-phosphate + D-Fructose 6-phosphate. Sedoheptulose 7-phosphate + D-Glyceraldehyde 3-phosphate <=> D-Erythrose 4-phosphate + D-Fructose 6-phosphate (R08575, EC 2.2.1.2). Catalysed by transaldolase: fsa (E2E27_08880).
- D-Fructose 6-phosphate <=> D-Fructose 1,6-bisphosphate. D-Fructose 1,6-bisphosphate + H2O <=> D-Fructose 6-phosphate + Orthophosphate (R00762, EC 3.1.3.11). Catalysed by fructose-1,6-bisphosphatase II / sedoheptulose-1,7-bisphosphatase: glpX (E2E27_04055).
- 2-Oxoadipate <=> Glutaryl-CoA. 2-Oxoadipate + CoA + NAD+ <=> Glutaryl-CoA + CO2 + NADH + H+ (R01933, EC 1.2.1.-). Catalysed by dihydrolipoyl dehydrogenase: lpdA, E2E27_15125; 2-oxoglutarate dehydrogenase E2 component (dihydrolipoamide succinyltransferase): odhB.
- Indole <=> L-Tryptophan. L-Serine + Indole <=> L-Tryptophan + H2O (R00674, EC 4.2.1.20). Catalysed by tryptophan synthase alpha chain: E2E27_09970; tryptophan synthase beta chain: trpB.
- Urea <=> Urea-1-carboxylate. ATP + Urea + HCO3- <=> ADP + Orthophosphate + Urea-1-carboxylate (R00774, EC 6.3.4.6). Catalysed by urea/guanidine carboxylase: uca (E2E27_08295).
- Urea-1-carboxylate <=> CO2. Urea-1-carboxylate + H2O <=> 2 CO2 + 2 Ammonia (R00005, EC 3.5.1.54). Catalysed by allophanate hydrolase: atzF (E2E27_08300).
- Agmatine <=> N-Carbamoylputrescine. Agmatine + H2O <=> N-Carbamoylputrescine + Ammonia (R01416, EC 3.5.3.12). Catalysed by agmatine deiminase: E2E27_02950.
- Agmatine <=> N1-[(S)-3-amino-3-carboxypropyl]agmatine. N1-[(S)-3-amino-3-carboxypropyl]agmatine + NADP+ + H2O <=> Agmatine + L-Aspartate 4-semialdehyde + NADPH + H+ (R13291, EC 1.5.1.55). Catalysed by carboxyaminopropylagmatine dehydrogenase: E2E27_13380.
- N1-[(S)-3-amino-3-carboxypropyl]agmatine <=> N1-(3-Aminopropyl)agmatine. N1-[(S)-3-amino-3-carboxypropyl]agmatine <=> N1-(3-Aminopropyl)agmatine + CO2 (R13284, EC 4.1.1.127). Catalysed by carboxyaminopropylagmatine decarboxylase: E2E27_13370.
- Propanoyl-CoA <=> (S)-Methylmalonyl-CoA. ATP + Propanoyl-CoA + HCO3- <=> ADP + Orthophosphate + (S)-Methylmalonyl-CoA (R01859, EC 6.4.1.3). Catalysed by propionyl-CoA carboxylase alpha subunit: E2E27_13155; propionyl-CoA carboxylase beta subunit: E2E27_13220.
- Prephenate <=> 3-(4-Hydroxyphenyl)pyruvate. Prephenate + NAD+ <=> 3-(4-Hydroxyphenyl)pyruvate + CO2 + NADH + H+ (R01728, EC 1.3.1.12). Catalysed by cyclohexadieny/prephenate dehydrogenase: E2E27_00325.
- Isocitrate <=> Oxalosuccinate. Isocitrate + NADP+ <=> Oxalosuccinate + NADPH + H+ (R01899, EC 1.1.1.42). Catalysed by isocitrate dehydrogenase: E2E27_09880.
- Oxalosuccinate <=> 2-Oxoglutarate. Oxalosuccinate <=> 2-Oxoglutarate + CO2 (R00268, EC 1.1.1.42). Catalysed by isocitrate dehydrogenase: E2E27_09880.
- (S)-Malate <=> Fumarate. (S)-Malate <=> Fumarate + H2O (R01082, EC 4.2.1.2). Catalysed by fumarate hydratase, class II: fumC (E2E27_03090).
- D-Glucose 1-phosphate <=> alpha-D-Glucose 6-phosphate (R00959, EC 5.4.2.2). Catalysed by phosphoglucomutase: E2E27_04445.
- alpha-D-Glucose 6-phosphate <=> beta-D-Glucose 6-phosphate (R02739, EC 5.3.1.9). Catalysed by glucose-6-phosphate isomerase: E2E27_13250.
- beta-D-Glucose 6-phosphate <=> D-Glucono-1,5-lactone 6-phosphate. beta-D-Glucose 6-phosphate + NADP+ <=> D-Glucono-1,5-lactone 6-phosphate + NADPH + H+ (R02736, EC 1.1.1.363, 1.1.1.49). Catalysed by glucose-6-phosphate 1-dehydrogenase: zwf (E2E27_16155).
- D-Glucono-1,5-lactone 6-phosphate <=> 6-Phospho-D-gluconate. D-Glucono-1,5-lactone 6-phosphate + H2O <=> 6-Phospho-D-gluconate (R02035, EC 3.1.1.31). Catalysed by 6-phosphogluconolactonase: E2E27_17145.
- beta-D-Glucose 6-phosphate <=> D-Glucono-1,5-lactone 6-phosphate. beta-D-Glucose 6-phosphate + NAD+ <=> D-Glucono-1,5-lactone 6-phosphate + NADH + H+ (R10907, EC 1.1.1.363). Catalysed by glucose-6-phosphate 1-dehydrogenase: zwf.
- alpha-D-Glucose 6-phosphate <=> beta-D-Fructose 6-phosphate (R02740, EC 5.3.1.9). Catalysed by glucose-6-phosphate isomerase: E2E27_13250.
- alpha-D-Glucose 6-phosphate <=> D-Fructose 6-phosphate (R13199, EC 5.3.1.9). Catalysed by glucose-6-phosphate isomerase: E2E27_13250.
- D-Glucose 1-phosphate <=> D-Glucose 6-phosphate (R08639, EC 5.4.2.2). Catalysed by phosphoglucomutase: E2E27_04445.
- D-Glucose 6-phosphate <=> D-Glucose. ATP + D-Glucose <=> ADP + D-Glucose 6-phosphate (R00299, EC 2.7.1.2). Catalysed by glucokinase: E2E27_16135.
- D-Glucono-1,5-lactone <=> D-Gluconic acid. D-Glucono-1,5-lactone + H2O <=> D-Gluconic acid (R01519, EC 3.1.1.17). Catalysed by gluconolactonase: E2E27_06165.
- D-Glucose 6-phosphate <=> D-Fructose 6-phosphate (R00771, EC 5.3.1.9). Catalysed by glucose-6-phosphate isomerase: E2E27_13250.
- 1D-myo-Inositol 3-phosphate <=> myo-Inositol. 1D-myo-Inositol 3-phosphate + H2O <=> myo-Inositol + Orthophosphate (R01187, EC 3.1.3.25). Catalysed by myo-inositol-1(or 4)-monophosphatase: E2E27_03605, E2E27_12810.
- Starch <=> D-Glucose 1-phosphate. Starch + Orthophosphate <=> Amylose + D-Glucose 1-phosphate (R02111, EC 2.4.1.1). Catalysed by glycogen phosphorylase: E2E27_04465; 4-alpha-glucanotransferase: malQ (E2E27_04470).
- 1-Hydroxy-1,2-dihydrolycopene <=> 3,4-Dihydroanhydrorhodovibrin. 1-Hydroxy-1,2-dihydrolycopene + S-Adenosyl-L-methionine <=> 3,4-Dihydroanhydrorhodovibrin + S-Adenosyl-L-homocysteine (R07527, EC 2.1.1.210). Catalysed by demethylspheroidene O-methyltransferase: E2E27_07345.
- 3,4-Dihydroanhydrorhodovibrin <=> 3',4'-Dihydrorhodovibrin. 3,4-Dihydroanhydrorhodovibrin + H2O <=> 3',4'-Dihydrorhodovibrin (R07528, EC 4.2.1.131). Catalysed by carotenoid 1,2-hydratase: E2E27_07355.
- 3',4'-Dihydrorhodovibrin <=> 3,4,3',4'-Tetrahydrospirilloxanthin. 3',4'-Dihydrorhodovibrin + S-Adenosyl-L-methionine <=> 3,4,3',4'-Tetrahydrospirilloxanthin + S-Adenosyl-L-homocysteine (R07529, EC 2.1.1.210). Catalysed by demethylspheroidene O-methyltransferase: E2E27_07345.
- L-Homoserine <=> O-Succinyl-L-homoserine. Succinyl-CoA + L-Homoserine <=> CoA + O-Succinyl-L-homoserine (R01777, EC 2.3.1.46). Catalysed by homoserine O-acetyltransferase/O-succinyltransferase: E2E27_00315, E2E27_11055.
- Succinate <=> Succinyl-CoA. ATP + Succinate + CoA <=> ADP + Orthophosphate + Succinyl-CoA (R00405, EC 6.2.1.5). Catalysed by succinyl-CoA synthetase alpha subunit: sucD (E2E27_09670); succinyl-CoA synthetase beta subunit: sucC (E2E27_03600).
- Succinate <=> Fumarate. Quinone + Succinate <=> Hydroquinone + Fumarate (R02164, EC 1.3.5.1). Catalysed by succinate dehydrogenase flavoprotein subunit: E2E27_10470; succinate dehydrogenase iron-sulfur subunit: E2E27_10790; succinate dehydrogenase cytochrome b subunit: sdhC (E2E27_10460); succinate dehydrogenase membrane anchor subunit: sdhD (E2E27_10465).
- L-Threonine <=> Glycine. L-Threonine <=> Glycine + Acetaldehyde (R00751, EC 4.1.2.48). Catalysed by threonine aldolase: E2E27_04280.
- L-Threonine <=> 2-Oxobutanoate. L-Threonine <=> 2-Oxobutanoate + Ammonia (R00996, EC 4.3.1.19). Catalysed by threonine dehydratase: E2E27_13385, E2E27_15740.
- Chlorobactene <=> Hydroxychlorobactene. Chlorobactene + H2O <=> Hydroxychlorobactene (R07543, EC 4.2.1.131). Catalysed by carotenoid 1,2-hydratase: E2E27_07355.
- (3R,2'S)-Myxol 2'-alpha-L-fucoside <=> (3S,2'S)-4-Ketomyxol 2'-alpha-L-fucoside. (3R,2'S)-Myxol 2'-alpha-L-fucoside + 2 Reduced acceptor + 2 Oxygen <=> (3S,2'S)-4-Ketomyxol 2'-alpha-L-fucoside + 2 Acceptor + 3 H2O (R07557, EC 1.14.99.64). Catalysed by beta-carotene/zeaxanthin 4-ketolase: E2E27_07845.
- Links Echinenone and 3'-Hydroxyechinenone. Echinenone + 2 Reduced ferredoxin + H+ + Oxygen <=> 3'-Hydroxyechinenone + 2 Oxidized ferredoxin + H2O (R07561, EC 1.14.15.24). Catalysed by beta-carotene 3-hydroxylase: E2E27_07850.
- Links 3'-Hydroxyechinenone and Phoenicoxanthin. 3'-Hydroxyechinenone + 2 Reduced acceptor + 2 Oxygen <=> Phoenicoxanthin + 2 Acceptor + 3 H2O (R07566, EC 1.14.99.64). Catalysed by beta-carotene/zeaxanthin 4-ketolase: E2E27_07845.
- Links 3'-Hydroxyechinenone and Adonixanthin. 3'-Hydroxyechinenone + 2 Reduced ferredoxin + H+ + Oxygen <=> Adonixanthin + 2 Oxidized ferredoxin + H2O (R07569, EC 1.14.15.24). Catalysed by beta-carotene 3-hydroxylase: E2E27_07850.
- Adonixanthin <=> Astaxanthin. Adonixanthin + 2 Reduced acceptor + 2 Oxygen <=> Astaxanthin + 2 Acceptor + 3 H2O (R07573, EC 1.14.99.64). Catalysed by beta-carotene/zeaxanthin 4-ketolase: E2E27_07845.
- Echinenone <=> 3-Hydroxyechinenone. Echinenone + 2 Reduced ferredoxin + H+ + Oxygen <=> 3-Hydroxyechinenone + 2 Oxidized ferredoxin + H2O (R07562, EC 1.14.15.24). Catalysed by beta-carotene 3-hydroxylase: E2E27_07850.
- 3-Hydroxyechinenone <=> Phoenicoxanthin. 3-Hydroxyechinenone + 2 Reduced acceptor + 2 Oxygen <=> Phoenicoxanthin + 2 Acceptor + 3 H2O (R07567, EC 1.14.99.63). Catalysed by beta-carotene/zeaxanthin 4-ketolase: E2E27_07845.
- 3-Hydroxyechinenone <=> Adonixanthin. 3-Hydroxyechinenone + 2 Reduced ferredoxin + H+ + Oxygen <=> Adonixanthin + 2 Oxidized ferredoxin + H2O (R07570, EC 1.14.15.24). Catalysed by beta-carotene 3-hydroxylase: E2E27_07850.
- Zeaxanthin <=> Adonixanthin. Zeaxanthin + 2 Reduced acceptor + 2 Oxygen <=> Adonixanthin + 2 Acceptor + 3 H2O (R07571, EC 1.14.99.64). Catalysed by beta-carotene/zeaxanthin 4-ketolase: E2E27_07845.
- Links beta-Cryptoxanthin and 3'-Hydroxyechinenone. beta-Cryptoxanthin + 2 Reduced acceptor + 2 Oxygen <=> 3'-Hydroxyechinenone + 2 Acceptor + 3 H2O (R07564, EC 1.14.99.63). Catalysed by beta-carotene/zeaxanthin 4-ketolase: E2E27_07845.
- beta-Cryptoxanthin <=> 3-Hydroxyechinenone. beta-Cryptoxanthin + 2 Reduced acceptor + 2 Oxygen <=> 3-Hydroxyechinenone + 2 Acceptor + 3 H2O (R07565, EC 1.14.99.64). Catalysed by beta-carotene/zeaxanthin 4-ketolase: E2E27_07845.
- Penicillin <=> Penicilloic acid. Penicillin + H2O <=> Penicilloic acid (R06363, EC 3.5.2.6). Catalysed by beta-lactamase class A: bla (E2E27_00825), E2E27_03710.
- Fe-coproporphyrin III <=> Coproporphyrin III. Fe-coproporphyrin III + 2 H+ <=> Coproporphyrin III + Fe2+ (R11329, EC 4.99.1.9). Catalysed by protoporphyrin/coproporphyrin ferrochelatase: E2E27_00255.
- Aminofructose 6-phosphate <=> Iminoerythrose 4-phosphate. Aminofructose 6-phosphate + D-Ribose 5-phosphate <=> Iminoerythrose 4-phosphate + Sedoheptulose 7-phosphate (R06590, EC 2.2.1.1). Catalysed by transketolase: tkt.
- AMP <=> ADP. ATP + AMP <=> 2 ADP (R00127, EC 2.7.4.3). Catalysed by adenylate kinase: E2E27_09590.
- IMP <=> 1-(5'-Phosphoribosyl)-5-formamido-4-imidazolecarboxamide. IMP + H2O <=> 1-(5'-Phosphoribosyl)-5-formamido-4-imidazolecarboxamide (R01127, EC 3.5.4.10). Catalysed by phosphoribosylaminoimidazolecarboxamide formyltransferase / IMP cyclohydrolase: purH (E2E27_02775).
- IMP <=> Xanthosine 5'-phosphate. IMP + NAD+ + H2O <=> Xanthosine 5'-phosphate + NADH + H+ (R01130, EC 1.1.1.205). Catalysed by IMP dehydrogenase: guaB (E2E27_10525).
- Xanthosine 5'-phosphate <=> Xanthosine. Xanthosine 5'-phosphate + H2O <=> Xanthosine + Orthophosphate (R02719, EC 3.1.3.5). Catalysed by 5'/3'-nucleotidase: surE (E2E27_17245).
- L-Asparagine <=> L-Aspartate. L-Asparagine + H2O <=> L-Aspartate + Ammonia (R00485, EC 3.5.1.1). Catalysed by L-asparaginase: E2E27_15105; L-asparaginase / beta-aspartyl-peptidase: E2E27_00830, E2E27_04555.
- Sulfate <=> Adenylyl sulfate. ATP + Sulfate <=> Diphosphate + Adenylyl sulfate (R00529, EC 2.7.7.4). Catalysed by bifunctional enzyme CysN/CysC: cysN (E2E27_01450), cysN (E2E27_05545); sulfate adenylyltransferase subunit 2: cysD (E2E27_01445), cysD (E2E27_05540).
- L-Asparagine <=> L-Aspartate. ATP + L-Aspartate + L-Glutamine + H2O <=> AMP + Diphosphate + L-Asparagine + L-Glutamate (R00578, EC 6.3.5.4). Catalysed by asparagine synthase (glutamine-hydrolysing): E2E27_05475, E2E27_05620, E2E27_10775.
- Ethanol <=> Acetaldehyde. Ethanol + NADP+ <=> Acetaldehyde + NADPH + H+ (R00746, EC 1.1.1.2). Catalysed by alcohol dehydrogenase (NADP+): E2E27_17180.
- Ethanol <=> Acetaldehyde. Ethanol + NAD+ <=> Acetaldehyde + NADH + H+ (R00754, EC 1.1.1.1). Catalysed by S-(hydroxymethyl)glutathione dehydrogenase / alcohol dehydrogenase: E2E27_00425, E2E27_16655.
- 5-Phosphoribosylamine <=> 5-Phospho-alpha-D-ribose 1-diphosphate. 5-Phosphoribosylamine + Diphosphate + L-Glutamate <=> L-Glutamine + 5-Phospho-alpha-D-ribose 1-diphosphate + H2O (R01072, EC 2.4.2.14). Catalysed by amidophosphoribosyltransferase: E2E27_10575.
- L-Leucine <=> 4-Methyl-2-oxopentanoate. L-Leucine + H2O + NAD+ <=> 4-Methyl-2-oxopentanoate + Ammonia + NADH + H+ (R01088, EC 1.4.1.9). Catalysed by leucine dehydrogenase: E2E27_13690.
- L-Leucine <=> 4-Methyl-2-oxopentanoate. L-Leucine + 2-Oxoglutarate <=> 4-Methyl-2-oxopentanoate + L-Glutamate (R01090, EC 2.6.1.42). Catalysed by branched-chain amino acid aminotransferase: E2E27_09335.
- Butanoyl-CoA <=> Crotonoyl-CoA. Butanoyl-CoA + FAD <=> FADH2 + Crotonoyl-CoA (R01175, EC 1.3.8.7). Catalysed by acyl-CoA dehydrogenase: E2E27_00485, E2E27_07570, E2E27_11115, E2E27_16650.
- alpha-D-Glucose <=> beta-D-Glucose (R01602, EC 5.1.3.3). Catalysed by aldose 1-epimerase: E2E27_07745, E2E27_08035.
- beta-D-Glucose <=> beta-D-Glucose 6-phosphate. ATP + beta-D-Glucose <=> ADP + beta-D-Glucose 6-phosphate (R01600, EC 2.7.1.2). Catalysed by glucokinase: E2E27_16135.
- Apo-[acyl-carrier protein] <=> Acyl-carrier protein. CoA + Apo-[acyl-carrier protein] <=> Adenosine 3',5'-bisphosphate + Acyl-carrier protein (R01625, EC 2.7.8.7). Catalysed by holo-[acyl-carrier protein] synthase: E2E27_14535.
- alpha-D-Glucose <=> alpha-D-Glucose 6-phosphate. ATP + alpha-D-Glucose <=> ADP + alpha-D-Glucose 6-phosphate (R01786, EC 2.7.1.2). Catalysed by glucokinase: E2E27_16135.
- N-Acetylornithine <=> N-Acetyl-L-glutamate 5-semialdehyde. N-Acetylornithine + 2-Oxoglutarate <=> N-Acetyl-L-glutamate 5-semialdehyde + L-Glutamate (R02283, EC 2.6.1.11). Catalysed by acetylornithine/N-succinyldiaminopimelate aminotransferase: E2E27_02325, E2E27_04575.
- Prunasin <=> Mandelonitrile. Prunasin + H2O <=> Mandelonitrile + D-Glucose (R02558, EC 3.2.1.21). Catalysed by beta-glucosidase: E2E27_07720, E2E27_07725, E2E27_07790, E2E27_09205, bglX.
- Long-chain alcohol <=> Wax ester. Long-chain acyl-CoA + Long-chain alcohol <=> CoA + Wax ester (R13459, EC 2.3.1.75). Catalysed by wax synthase / diacylglycerol O-acyltransferase: E2E27_16425.
- Prunasin <=> Amygdalin. Prunasin + D-Glucose <=> Amygdalin + H2O (R02985, EC 3.2.1.21). Catalysed by beta-glucosidase: E2E27_07720, E2E27_07725, E2E27_07790, E2E27_09205, bglX.
- (S)-3-Hydroxybutanoyl-CoA <=> Crotonoyl-CoA. (S)-3-Hydroxybutanoyl-CoA <=> Crotonoyl-CoA + H2O (R03026, EC 4.2.1.17). Catalysed by enoyl-CoA hydratase: E2E27_01480.
- (S)-2-Methylbutanoyl-CoA <=> 2-Methylbut-2-enoyl-CoA. (S)-2-Methylbutanoyl-CoA + Acceptor <=> 2-Methylbut-2-enoyl-CoA + Reduced acceptor (R03172, EC 1.3.8.7). Catalysed by acyl-CoA dehydrogenase: E2E27_00485, E2E27_07570, E2E27_11115, E2E27_16650.
- Links (S)-2-Methylbutanoyl-CoA and CoA. (S)-2-Methylbutanoyl-CoA + Enzyme N6-(dihydrolipoyl)lysine <=> CoA + [Dihydrolipoyllysine-residue (2-methylpropanoyl)transferase] S-(2-methylbutanoyl)dihydrolipoyllysine (R03174, EC 2.3.1.168). Catalysed by 2-oxoisovalerate dehydrogenase E2 component (dihydrolipoyl transacylase): E2E27_12900.
- 5-Phosphoribosylamine <=> 5'-Phosphoribosylglycinamide. ATP + 5-Phosphoribosylamine + Glycine <=> ADP + Orthophosphate + 5'-Phosphoribosylglycinamide (R04144, EC 6.3.4.13). Catalysed by phosphoribosylamine---glycine ligase: purD (E2E27_02540).
- 5'-Phosphoribosylglycinamide <=> 5'-Phosphoribosyl-N-formylglycinamide. 10-Formyltetrahydrofolate + 5'-Phosphoribosylglycinamide <=> Tetrahydrofolate + 5'-Phosphoribosyl-N-formylglycinamide (R04325, EC 2.1.2.2). Catalysed by phosphoribosylglycinamide formyltransferase 1: E2E27_08715.
- 5'-Phosphoribosyl-N-formylglycinamide <=> 2-(Formamido)-N1-(5'-phosphoribosyl)acetamidine. ATP + 5'-Phosphoribosyl-N-formylglycinamide + L-Glutamine + H2O <=> ADP + Orthophosphate + 2-(Formamido)-N1-(5'-phosphoribosyl)acetamidine + L-Glutamate (R04463, EC 6.3.5.3). Catalysed by phosphoribosylformylglycinamidine synthase subunit PurS: purS (E2E27_14775); phosphoribosylformylglycinamidine synthase subunit PurQ / glutaminase: purQ; phosphoribosylformylglycinamidine synthase subunit PurL: purL (E2E27_12460).
- 2-(Formamido)-N1-(5'-phosphoribosyl)acetamidine <=> Aminoimidazole ribotide. ATP + 2-(Formamido)-N1-(5'-phosphoribosyl)acetamidine <=> ADP + Orthophosphate + Aminoimidazole ribotide (R04208, EC 6.3.3.1). Catalysed by phosphoribosylformylglycinamidine cyclo-ligase: E2E27_08720.
- Aminoimidazole ribotide <=> 5-Carboxyamino-1-(5-phospho-D-ribosyl)imidazole. ATP + Aminoimidazole ribotide + HCO3- <=> ADP + Orthophosphate + 5-Carboxyamino-1-(5-phospho-D-ribosyl)imidazole (R07404, EC 6.3.4.18). Catalysed by 5-(carboxyamino)imidazole ribonucleotide synthase: E2E27_03645.
- 5-Carboxyamino-1-(5-phospho-D-ribosyl)imidazole <=> 1-(5-Phospho-D-ribosyl)-5-amino-4-imidazolecarboxylate (R07405, EC 5.4.99.18). Catalysed by 5-(carboxyamino)imidazole ribonucleotide mutase: purE (E2E27_03650).
- 1-(5-Phospho-D-ribosyl)-5-amino-4-imidazolecarboxylate <=> 1-(5'-Phosphoribosyl)-5-amino-4-(N-succinocarboxamide)-imidazole. ATP + 1-(5-Phospho-D-ribosyl)-5-amino-4-imidazolecarboxylate + L-Aspartate <=> ADP + Orthophosphate + 1-(5'-Phosphoribosyl)-5-amino-4-(N-succinocarboxamide)-imidazole (R04591, EC 6.3.2.6). Catalysed by phosphoribosylaminoimidazole-succinocarboxamide synthase: E2E27_14760.
- 1-(5'-Phosphoribosyl)-5-amino-4-(N-succinocarboxamide)-imidazole <=> 1-(5'-Phosphoribosyl)-5-amino-4-imidazolecarboxamide. 1-(5'-Phosphoribosyl)-5-amino-4-(N-succinocarboxamide)-imidazole <=> Fumarate + 1-(5'-Phosphoribosyl)-5-amino-4-imidazolecarboxamide (R04559, EC 4.3.2.2). Catalysed by adenylosuccinate lyase: E2E27_10010.
- 1-(5'-Phosphoribosyl)-5-amino-4-imidazolecarboxamide <=> 1-(5'-Phosphoribosyl)-5-formamido-4-imidazolecarboxamide. 10-Formyltetrahydrofolate + 1-(5'-Phosphoribosyl)-5-amino-4-imidazolecarboxamide <=> Tetrahydrofolate + 1-(5'-Phosphoribosyl)-5-formamido-4-imidazolecarboxamide (R04560, EC 2.1.2.3). Catalysed by phosphoribosylaminoimidazolecarboxamide formyltransferase / IMP cyclohydrolase: purH.
- 5'-Phosphoribosylglycinamide <=> 5'-Phosphoribosyl-N-formylglycinamide. Formate + ATP + 5'-Phosphoribosylglycinamide <=> ADP + Orthophosphate + 5'-Phosphoribosyl-N-formylglycinamide (R06974, EC 6.3.1.21). Catalysed by phosphoribosylglycinamide formyltransferase 2: purT (E2E27_01610).
- (2S,3S)-3-Hydroxy-2-methylbutanoyl-CoA <=> 2-Methylbut-2-enoyl-CoA. (2S,3S)-3-Hydroxy-2-methylbutanoyl-CoA <=> 2-Methylbut-2-enoyl-CoA + H2O (R04204, EC 4.2.1.17). Catalysed by enoyl-CoA hydratase: E2E27_01480.
- 2-Octaprenyl-6-methoxy-1,4-benzoquinone <=> 2-Octaprenyl-3-methyl-6-methoxy-1,4-benzoquinone. 2-Octaprenyl-6-methoxy-1,4-benzoquinone + S-Adenosyl-L-methionine <=> 2-Octaprenyl-3-methyl-6-methoxy-1,4-benzoquinone + S-Adenosyl-L-homocysteine (R04990). Catalysed by demethylmenaquinone methyltransferase / 2-methoxy-6-polyprenyl-1,4-benzoquinol methylase: E2E27_17655.
- 2-Octaprenyl-3-methyl-5-hydroxy-6-methoxy-1,4-benzoquinone <=> Ubiquinone-8. 2-Octaprenyl-3-methyl-5-hydroxy-6-methoxy-1,4-benzoquinone + S-Adenosyl-L-methionine <=> Ubiquinone-8 + S-Adenosyl-L-homocysteine (R05614, EC 2.1.1.64). Catalysed by 2-polyprenyl-6-hydroxyphenyl methylase / 3-demethylubiquinone-9 3-methyltransferase: ubiG.
- Divinyl chlorophyllide a <=> Chlorophyllide. Divinyl chlorophyllide a + NADPH + H+ <=> Chlorophyllide + NADP+ (R06272, EC 1.3.1.75). Catalysed by divinyl chlorophyllide a 8-vinyl-reductase: E2E27_06060.
- Protochlorophyllide <=> Divinylprotochlorophyllide. Divinylprotochlorophyllide + 2 H+ <=> Protochlorophyllide (R06271). Catalysed by divinyl protochlorophyllide a 8-vinyl-reductase: bchJ (E2E27_01120).
- Protochlorophyllide <=> Divinylprotochlorophyllide. Divinylprotochlorophyllide + NADPH + H+ <=> Protochlorophyllide + NADP+ (R06896, EC 1.3.1.75). Catalysed by divinyl chlorophyllide a 8-vinyl-reductase: E2E27_06060.
- Chlorophyllide <=> Protochlorophyllide. Chlorophyllide + Oxidized ferredoxin + 2 ADP + 2 Orthophosphate <=> Protochlorophyllide + Reduced ferredoxin + 2 ATP + 2 H2O (R06282, EC 1.3.7.7). Catalysed by light-independent protochlorophyllide reductase subunit L: E2E27_07245; light-independent protochlorophyllide reductase subunit N: E2E27_07260; light-independent protochlorophyllide reductase subunit B: E2E27_07255.
- Chlorophyllide <=> Chlorophyll a. Chlorophyllide + Phytyl diphosphate <=> Chlorophyll a + Diphosphate (R06284, EC 2.5.1.62). Catalysed by chlorophyll/bacteriochlorophyll a synthase: chlG (E2E27_07280).
- Chlorophyllide b <=> Chlorophyll b. Chlorophyllide b + Phytyl diphosphate <=> Chlorophyll b + Diphosphate (R09067, EC 2.5.1.62). Catalysed by chlorophyll/bacteriochlorophyll a synthase: chlG.
- Chlorophyllide <=> 3-Vinylbacteriochlorophyllide a. Chlorophyllide + 2 Reduced ferredoxin + ATP + H2O + 2 H+ <=> 3-Vinylbacteriochlorophyllide a + 2 Oxidized ferredoxin + ADP + Orthophosphate (R09053, EC 1.3.7.15). Catalysed by 3,8-divinyl chlorophyllide a/chlorophyllide a reductase subunit X: E2E27_07335; 3,8-divinyl chlorophyllide a/chlorophyllide a reductase subunit Y: bchY (E2E27_07330); 3,8-divinyl chlorophyllide a/chlorophyllide a reductase subunit Z: bchZ (E2E27_07325).
- 3-Vinylbacteriochlorophyllide a <=> 3-Hydroxyethylbacteriochlorophyllide a. 3-Vinylbacteriochlorophyllide a + H2O <=> 3-Hydroxyethylbacteriochlorophyllide a (R09054, EC 4.2.1.165). Catalysed by 3-vinyl bacteriochlorophyllide hydratase: bchF (E2E27_07265).
- 3-Hydroxyethylbacteriochlorophyllide a <=> Bacteriochlorophyllide a. 3-Hydroxyethylbacteriochlorophyllide a + NAD+ <=> Bacteriochlorophyllide a + NADH + H+ (R09055, EC 1.1.1.396). Catalysed by bacteriochlorophyllide a dehydrogenase: bchC (E2E27_07340).
- Bacteriochlorophyllide a <=> Geranylgeranyl bacteriochlorophyllide a. Geranylgeranyl diphosphate + Bacteriochlorophyllide a <=> Geranylgeranyl bacteriochlorophyllide a + Diphosphate (R11514, EC 2.5.1.133). Catalysed by chlorophyll/bacteriochlorophyll a synthase: chlG.
- Chlorophyllide <=> 3-Hydroxyethylchlorophyllide a. Chlorophyllide + H2O <=> 3-Hydroxyethylchlorophyllide a (R09059, EC 4.2.1.165). Catalysed by 3-vinyl bacteriochlorophyllide hydratase: bchF.
- 3-Hydroxyethylchlorophyllide a <=> 3-Hydroxyethylbacteriochlorophyllide a. 3-Hydroxyethylchlorophyllide a + 2 Reduced ferredoxin + ATP + H2O + 2 H+ <=> 3-Hydroxyethylbacteriochlorophyllide a + 2 Oxidized ferredoxin + ADP + Orthophosphate (R09060, EC 1.3.7.15). Catalysed by 3,8-divinyl chlorophyllide a/chlorophyllide a reductase subunit X: E2E27_07335; 3,8-divinyl chlorophyllide a/chlorophyllide a reductase subunit Y: bchY; 3,8-divinyl chlorophyllide a/chlorophyllide a reductase subunit Z: bchZ.
- Bacteriochlorophyll a <=> Geranylgeranyl bacteriochlorophyllide a. Bacteriochlorophyll a + 3 NADP+ <=> Geranylgeranyl bacteriochlorophyllide a + 3 NADPH + 3 H+ (R11226, EC 1.3.1.111). Catalysed by geranylgeranyl diphosphate/geranylgeranyl-bacteriochlorophyllide a reductase: E2E27_07290.
- UDP-glucose <=> D-Glucose 1-phosphate. UTP + D-Glucose 1-phosphate <=> Diphosphate + UDP-glucose (R00289, EC 2.7.7.9). Catalysed by UTP--glucose-1-phosphate uridylyltransferase: E2E27_02995.
- UDP-glucose <=> Amylose. UDP-glucose + Amylose <=> UDP + Amylose (R00292, EC 2.4.1.11). Catalysed by glycogen synthase: E2E27_10310.
- D-Fructose <=> D-Fructose 6-phosphate. ATP + D-Fructose <=> ADP + D-Fructose 6-phosphate (R00760, EC 2.7.1.4). Catalysed by fructokinase: E2E27_16175.
- Sucrose <=> D-Fructose. Sucrose + H2O <=> D-Fructose + D-Glucose (R00801, EC 3.2.1.20). Catalysed by alpha-glucosidase: E2E27_07175, E2E27_07195.
- UDP-glucose <=> alpha,alpha'-Trehalose 6-phosphate. UDP-glucose + alpha-D-Glucose 6-phosphate <=> UDP + alpha,alpha'-Trehalose 6-phosphate (R02737, EC 2.4.1.15). Catalysed by trehalose 6-phosphate synthase: E2E27_13440.
- alpha,alpha'-Trehalose 6-phosphate <=> alpha,alpha-Trehalose. alpha,alpha'-Trehalose 6-phosphate + H2O <=> alpha,alpha-Trehalose + Orthophosphate (R02778, EC 3.1.3.12). Catalysed by trehalose 6-phosphate phosphatase: otsB (E2E27_13450).
- (S)-3-Methyl-2-oxopentanoic acid + Enzyme N6-(lipoyl)lysine <=> [Dihydrolipoyllysine-residue (2-methylpropanoyl)transferase] S-(2-methylbutanoyl)dihydrolipoyllysine + CO2 (R04225, EC 1.2.4.4). Catalysed by 2-oxoisovalerate dehydrogenase E1 component subunit alpha: E2E27_12910; 2-oxoisovalerate dehydrogenase E1 component subunit beta: E2E27_12905.
- Prephytoene diphosphate <=> all-trans-Phytoene + Diphosphate (R07270, EC 2.5.1.32). Catalysed by 15-cis-phytoene synthase: E2E27_17110.
- Enzyme N6-(dihydrolipoyl)lysine + NAD+ <=> Enzyme N6-(lipoyl)lysine + NADH + H+ (R07618, EC 1.8.1.4). Catalysed by dihydrolipoyl dehydrogenase: lpdA, E2E27_15125.

Other genes on the map
- E2E27_11620: pyruvate, phosphate dikinase [K01006; EC 2.7.9.1]
- plsX (E2E27_08975): phosphate acyltransferase PlsX [K03621; EC 2.3.1.274]
- aguB (E2E27_01345): N-carbamoylputrescine amidase [K12251; EC 3.5.1.53]

Modules complete in this genome
- Valine/isoleucine biosynthesis, pyruvate => valine / 2-oxobutanoate => isoleucine (M00019)
- Cysteine biosynthesis, serine => cysteine (M00021)
- Shikimate pathway, phosphoenolpyruvate + erythrose-4P => chorismate (M00022)
- Tryptophan biosynthesis, chorismate => tryptophan (M00023)
- Phenylalanine biosynthesis, chorismate => phenylpyruvate => phenylalanine (M00024)
- Histidine biosynthesis, PRPP => histidine (M00026)
- Tyrosine biosynthesis, chorismate => arogenate => tyrosine (M00040)
- Glyoxylate cycle (M00012)
- Threonine biosynthesis, aspartate => homoserine => threonine (M00018)
- Lycopene biosynthesis, geranylgeranyl-PP => lycopene (M00097)
- Leucine biosynthesis, 2-oxoisovalerate => 2-oxoisocaproate (M00432)
- dTDP-L-Rha biosynthesis, Glc-1P => dTDP-L-Rha (M00793)
- Spirilloxanthin biosynthesis, bacteria, lycopene => spirilloxanthin (M01039)
- Astaxanthin biosynthesis, beta-carotene => astaxanthin (M01044)
- Zeaxanthin biosynthesis, lycopene => beta-carotene => zeaxanthin (M01045)

Related pathways
- Glycolysis / Gluconeogenesis; Citrate cycle (TCA cycle); Pentose phosphate pathway; Ascorbate and aldarate metabolism; Ubiquinone and other terpenoid-quinone biosynthesis; Arginine biosynthesis; Purine metabolism; Alanine, aspartate and glutamate metabolism; Glycine, serine and threonine metabolism; Monobactam biosynthesis; Cysteine and methionine metabolism; Valine, leucine and isoleucine degradation; Valine, leucine and isoleucine biosynthesis; Lysine biosynthesis; Carbapenem biosynthesis; Histidine metabolism; Tryptophan metabolism; Phenylalanine, tyrosine and tryptophan biosynthesis; Novobiocin biosynthesis; Cyanoamino acid metabolism; Starch and sucrose metabolism; Streptomycin biosynthesis; Polyketide sugar unit biosynthesis; Acarbose and validamycin biosynthesis; Glycerophospholipid metabolism; Glyoxylate and dicarboxylate metabolism; Butanoate metabolism; Riboflavin metabolism; Pantothenate and CoA biosynthesis; Porphyrin metabolism; Terpenoid backbone biosynthesis; Carotenoid biosynthesis; Biosynthesis of various plant secondary metabolites
